A KEGG organism pathway
Organism: Nostoc sp. PCC 7524 (Prokaryotes > Bacteria > Cyanobacteriota > Nostoc)
Projected from a reference pathway through KEGG orthologs, so not all of it need apply to this organism.

[Reaction sequence 1]
Step 1: Pyruvate + Thiamin diphosphate => 2-(alpha-Hydroxyethyl)thiamine diphosphate. Pyruvate + Thiamin diphosphate <=> 2-(alpha-Hydroxyethyl)thiamine diphosphate + CO2 (R00014, EC 1.2.4.1). Catalysed by pyruvate dehydrogenase E1 component subunit alpha: Nos7524_2564; pyruvate dehydrogenase E1 component subunit beta: Nos7524_1411.
Step 2: 2-(alpha-Hydroxyethyl)thiamine diphosphate + Enzyme N6-(lipoyl)lysine <=> [Dihydrolipoyllysine-residue acetyltransferase] S-acetyldihydrolipoyllysine + Thiamin diphosphate (R03270, EC 1.2.4.1). Catalysed by pyruvate dehydrogenase E1 component subunit alpha: Nos7524_2564; pyruvate dehydrogenase E1 component subunit beta: Nos7524_1411.
Step 3: [Dihydrolipoyllysine-residue acetyltransferase] S-acetyldihydrolipoyllysine => Acetyl-CoA + Enzyme N6-(dihydrolipoyl)lysine. Acetyl-CoA + Enzyme N6-(dihydrolipoyl)lysine <=> CoA + [Dihydrolipoyllysine-residue acetyltransferase] S-acetyldihydrolipoyllysine (R02569, EC 2.3.1.12). Catalysed by pyruvate dehydrogenase E2 component (dihydrolipoyllysine-residue acetyltransferase): Nos7524_0560.
- Alternative to steps 1-3: Pyruvate => Acetyl-CoA. Pyruvate + CoA + NAD+ <=> Acetyl-CoA + CO2 + NADH + H+ (R00209, EC 1.2.1.104). Catalysed by pyruvate dehydrogenase E1 component subunit alpha: Nos7524_2564; pyruvate dehydrogenase E1 component subunit beta: Nos7524_1411; dihydrolipoyl dehydrogenase: Nos7524_3529; pyruvate dehydrogenase E2 component (dihydrolipoyllysine-residue acetyltransferase): Nos7524_0560. Alternatively: 2 Reduced ferredoxin + Acetyl-CoA + CO2 + 2 H+ <=> 2 Oxidized ferredoxin + Pyruvate + CoA (R01196, EC 1.2.7.1). Catalysed by pyruvate-ferredoxin/flavodoxin oxidoreductase: Nos7524_1840, Nos7524_2320. Alternatively: Pyruvate + CoA + Oxidized flavodoxin <=> Acetyl-CoA + CO2 + Reduced flavodoxin (R10866, EC 1.2.8.1). Catalysed by pyruvate-ferredoxin/flavodoxin oxidoreductase: Nos7524_1840, Nos7524_2320.
Step 4: Enzyme N6-(dihydrolipoyl)lysine <=> Enzyme N6-(lipoyl)lysine. Enzyme N6-(dihydrolipoyl)lysine + NAD+ <=> Enzyme N6-(lipoyl)lysine + NADH + H+ (R07618, EC 1.8.1.4). Catalysed by dihydrolipoyl dehydrogenase: Nos7524_3529.

[Reaction sequence 2]
Step 1: Octanoyl-[acp] => [Lipoyl-carrier protein E2]-N6-octanoyl-L-lysine. Octanoyl-[acp] + Lipoyl-carrier protein E2 <=> [Lipoyl-carrier protein E2]-N6-octanoyl-L-lysine + Acyl-carrier protein (R12427, EC 2.3.1.181). Catalysed by lipoyl(octanoyl) transferase: Nos7524_1105.
Step 2: [Lipoyl-carrier protein E2]-N6-octanoyl-L-lysine => Enzyme N6-(dihydrolipoyl)lysine. [Lipoyl-carrier protein E2]-N6-octanoyl-L-lysine + [Fe-S] cluster scaffold protein carrying a [4Fe-4S]2+ cluster + 2 S-Adenosyl-L-methionine + 2 Reduced [2Fe-2S] ferredoxin + 8 H+ <=> Enzyme N6-(dihydrolipoyl)lysine + [Fe-S] cluster scaffold protein + 2 Hydrogen sulfide + 4 Fe2+ + 2 L-Methionine + 2 5'-Deoxyadenosine + 2 Oxidized [2Fe-2S] ferredoxin (R12423, EC 2.8.1.8). Catalysed by lipoyl synthase: Nos7524_0329, Nos7524_3688.
Step 3: From the substrate of step 1: Octanoyl-[acp] => [Glycine cleavage system H]-N6-octanoyl-L-lysine. Octanoyl-[acp] + Glycine cleavage system H <=> [Glycine cleavage system H]-N6-octanoyl-L-lysine + Acyl-carrier protein (R12428, EC 2.3.1.181). Catalysed by lipoyl(octanoyl) transferase: Nos7524_1105.
Step 4: [Glycine cleavage system H]-N6-octanoyl-L-lysine => Dihydrolipoylprotein. [Glycine cleavage system H]-N6-octanoyl-L-lysine + [Fe-S] cluster scaffold protein carrying a [4Fe-4S]2+ cluster + 2 S-Adenosyl-L-methionine + 2 Reduced [2Fe-2S] ferredoxin + 8 H+ <=> Dihydrolipoylprotein + [Fe-S] cluster scaffold protein + 2 Hydrogen sulfide + 4 Fe2+ + 2 L-Methionine + 2 5'-Deoxyadenosine + 2 Oxidized [2Fe-2S] ferredoxin (R12424, EC 2.8.1.8). Catalysed by lipoyl synthase: Nos7524_0329, Nos7524_3688.

[Reaction sequence 3]
Step 1: Glycine + Lipoylprotein <=> [Protein]-S8-aminomethyldihydrolipoyllysine + CO2 (R03425, EC 1.4.4.2). Catalysed by glycine cleavage system P protein (glycine dehydrogenase): Nos7524_0944.
Step 2: [Protein]-S8-aminomethyldihydrolipoyllysine + Tetrahydrofolate <=> Dihydrolipoylprotein + 5,10-Methylenetetrahydrofolate + Ammonia (R04125, EC 2.1.2.10). Catalysed by glycine cleavage system T protein (aminomethyltransferase): Nos7524_0942.
Step 3: Dihydrolipoylprotein <=> Lipoylprotein. Dihydrolipoylprotein + NAD+ <=> Lipoylprotein + NADH + H+ (R03815, EC 1.8.1.4). Catalysed by dihydrolipoyl dehydrogenase: Nos7524_3529.
Step 4: From the substrate of step 2: Glycine + Tetrahydrofolate => Ammonia + 5,10-Methylenetetrahydrofolate. Glycine + Tetrahydrofolate + NAD+ <=> 5,10-Methylenetetrahydrofolate + Ammonia + CO2 + NADH + H+ (R01221, EC 1.4.1.27). Catalysed by glycine cleavage system P protein (glycine dehydrogenase): Nos7524_0944; dihydrolipoyl dehydrogenase: Nos7524_3529; glycine cleavage system T protein (aminomethyltransferase): Nos7524_0942; glycine cleavage system H protein: Nos7524_0943.

[Further reactions]
- (R)-Lipoate => Lipoyl-AMP. ATP + (R)-Lipoate <=> Diphosphate + Lipoyl-AMP (R07770, EC 6.3.1.20). Catalysed by lipoate---protein ligase: Nos7524_2748.
- Octanoic acid => [Lipoyl-carrier protein E2]-N6-octanoyl-L-lysine. ATP + Octanoic acid + Lipoyl-carrier protein E2 <=> [Lipoyl-carrier protein E2]-N6-octanoyl-L-lysine + AMP + Diphosphate (R12429, EC 6.3.1.20). Catalysed by lipoate---protein ligase: Nos7524_2748.
- (R)-Lipoate => Lipoylprotein. ATP + (R)-Lipoate + Glycine cleavage system H <=> Lipoylprotein + AMP + Diphosphate (R12433, EC 6.3.1.20). Catalysed by lipoate---protein ligase: Nos7524_2748.
- Dihydrolipoate => Dihydrolipoyl-AMP. ATP + Dihydrolipoate <=> Dihydrolipoyl-AMP + Diphosphate (R12434). Catalysed by lipoate---protein ligase: Nos7524_2748.
- (R)-Lipoate => Enzyme N6-(lipoyl)lysine. ATP + (R)-Lipoate + Lipoyl-carrier protein E2 <=> Enzyme N6-(lipoyl)lysine + AMP + Diphosphate (R12449, EC 6.3.1.20). Catalysed by lipoate---protein ligase: Nos7524_2748.

Name of this pathway: Lipoic acid metabolism - Nostoc sp. PCC 7524
KEGG pathway nop00785
Class: Metabolism > Metabolism of cofactors and vitamins

[Modules complete in this genome]
- Glycine cleavage system (M00621)
- Pyruvate oxidation, pyruvate => acetyl-CoA (M00307)
- Lipoic acid biosynthesis, plants and bacteria, octanoyl-ACP => dihydrolipoyl-E2/H (M00881)
